De Novo Triacylglycerol Biosynthesis TG(18:0/14:1(9Z)/18:4(6Z,9Z,12Z,15Z)) (SMP0018414, PW019289)

Organism: Homo sapiens
Category: Metabolite Pathway / Metabolic

Reactions and transport:
1. NADH + Dihydroxyacetone phosphate + Hydrogen Ion => NAD + Glycerol 3-phosphate; catalysed by Glycerol-3-phosphate dehydrogenase [NAD(+)], cytoplasmic (GPD1)
2. Stearoyl-CoA + Glycerol 3-phosphate => Coenzyme A + LPA(18:0/0:0); catalysed by Glycerol-3-phosphate acyltransferase 1, mitochondrial (GPAM)
3. LPA(18:0/0:0) + Myristoleoyl-CoA => Coenzyme A + PA(18:0/14:1(9Z)); catalysed by 1-acyl-sn-glycerol-3-phosphate acyltransferase alpha (AGPAT1)
4. Water + PA(18:0/14:1(9Z)) => DG(18:0/14:1(9Z)/0:0) + Phosphate; catalysed by Phosphatidate phosphatase LPIN1 (LPIN1)
5. DG(18:0/14:1(9Z)/0:0) + Stearidonoyl-CoA => Coenzyme A + TG(18:0/14:1(9Z)/18:4(6Z,9Z,12Z,15Z)); catalysed by Diacylglycerol O-acyltransferase 1 (DGAT1)

Linked pathways:
Glycolysis via Dihydroxyacetone phosphate

Proteins:
Glycerol-3-phosphate acyltransferase 1, mitochondrial (GPAM, Q9HCL2); Glycerol-3-phosphate dehydrogenase [NAD(+)], cytoplasmic (GPD1, P21695); 1-acyl-sn-glycerol-3-phosphate acyltransferase alpha (AGPAT1, Q99943); Diacylglycerol O-acyltransferase 1 (DGAT1, O75907); Phosphatidate phosphatase LPIN1 (LPIN1, Q14693)

Metabolites:
Coenzyme A; DG(18:0/14:1(9Z)/0:0); Dihydroxyacetone phosphate; Glycerol 3-phosphate; Hydrogen Ion; LPA(18:0/0:0); Myristoleoyl-CoA; NAD; NADH; PA(18:0/14:1(9Z)); Phosphate; Stearidonoyl-CoA; Stearoyl-CoA; TG(18:0/14:1(9Z)/18:4(6Z,9Z,12Z,15Z)); Water

Summary:
A triglyceride (TG, triacylglycerol, TAG, or triacylglyceride) is an ester derived from glycerol and three fatty acids. Triglycerides are the main constituents of body fat in humans and other animals, as well as vegetable fat. They are also present in the blood to enable the bidirectional transference of adipose fat and blood glucose from the liver, and are a major component of human skin oils. (Wikipedia) De novo biosynthesis of triglycerides is also known as the phosphatidic acid pathway, and it is mainly associated with the liver and adipose tissue. All membrane-localized enzymes are coloured dark green in the image. First, dihydroxyacetone phosphate (or glycerone phosphate) from glycolysis is used by the cytosolic enzyme glycerol-3-phosphate dehydrogenase [NAD(+)] to synthesize sn-glycerol 3-phosphate. Second, the mitochondrial outer membrane enzyme glycerol-3-phosphate acyltransferase esterifies an acyl-group to the sn-1 position of sn-glycerol 3-phosphate to form 1-acyl-sn-glycerol 3-phosphate (lysophosphatidic acid or LPA). The next three steps are localized to the endoplasmic reticulum membrane. The enzyme 1-acyl-sn-glycerol-3-phosphate acyltransferase converts LPA into phosphatidic acid (1,2-diacyl-sn-glycerol 3-phosphate) by esterifying an acyl-group to the sn-2 position of the glycerol backbone. Next, magnesium-dependent phosphatidate phosphatase catalyzes the conversion of phosphatidic acid into diacylglycerol. Last, the enzyme diacylglycerol O-acyltransferase synthesizes triacylglycerol from diacylglycerol and a fatty acyl-CoA.

References:
PMID 18238778, PMID 21873652, PMID 16214399, PMID 8944226, PMID 24549054, PMID 7772607, PMID 14702039, PMID 17974005